One subsystem of model_1 (rafaefarrukh/BSc_Thesis), a genome-scale metabolic model of an organism or community that the file does not name: 10 reactions and 14 genes.
The model file names no subsystems; reactions are grouped by the subsystem or pathway that their identifiers have in BiGG, VMH, KEGG or MetaCyc, so a group may be only a fragment of its pathway.

1. Histidinol-phosphate transaminase, EC 2.6.1.9
   L-Glutamate + 3-(Imidazol-4-yl)-2-oxopropyl phosphate => 2-Oxoglutarate + L-Histidinol phosphate  (cytosol)
   Genes: BHNFPM_00546

2. Histidinol-phosphatase, EC 3.1.3.15
   H2O + L-Histidinol phosphate => L-Histidinol + Phosphate  (cytosol)
   Genes: BHNFPM_02465 or BHNFPM_03251

3. Histidinol dehydrogenase, EC 1.1.1.23
   H2O + L-Histidinol + 2 NAD+ => 3 H+ + L-Histidine + 2 NADH  (cytosol)
   Genes: BHNFPM_03736

4. Histidase r, EC 4.3.1.3
   L-Histidine => Ammonium + Urocanate  (cytosol)
   Genes: BHNFPM_04094

5. Urocanase, EC 4.2.1.49
   H2O + Urocanate => 4-Imidazolone-5-propanoate  (cytosol)
   Genes: BHNFPM_04093

6. Imidazolonepropionase, EC 3.5.2.7
   4-Imidazolone-5-propanoate + H2O => N-Formimidoyl-L-glutamate  (cytosol)
   Genes: BHNFPM_03244 or BHNFPM_04415

7. 1-(5-phosphoribosyl)-5-[(5-phosphoribosylamino)methylideneamino)imidazole-4-carboxamide isomerase, EC 5.3.1.16
   1-(5-Phosphoribosyl)-5-[(5-phosphoribosylamino)methylideneamino]imidazole-4-carboxamide <=> 5-[(5-phospho-1-deoxyribulos-1-ylamino)methylideneamino]-1-(5-phosphoribosyl)imidazole-4-carboxamide  (cytosol)
   Genes: BHNFPM_03733

8. Phosphoribosylpyrophosphate synthetase, EC 2.7.6.1
   ATP + Alpha-D-Ribose 5-phosphate <=> AMP + H+ + 5-Phospho-alpha-D-ribose 1-diphosphate  (cytosol)
   Genes: BHNFPM_00070 or BHNFPM_03816

9. ATP phosphoribosyltransferase, EC 2.4.2.17
   ATP + 5-Phospho-alpha-D-ribose 1-diphosphate => Diphosphate + 1-(5-Phosphoribosyl)-ATP  (cytosol)
   Genes: BHNFPM_03737

10. Phosphoribosyl-ATP pyrophosphatase, EC 3.6.1.31
   H2O + 1-(5-Phosphoribosyl)-ATP => H+ + Diphosphate + 1-(5-Phosphoribosyl)-AMP  (cytosol)
   Genes: BHNFPM_00077 or BHNFPM_03731

Subsystem: Histidine metabolism